Biosynthesis of cofactors - Hydrogenimonas sp. MAG
KEGG pathway hyo01240
Organism: Hydrogenimonas sp. MAG (Prokaryotes > Bacteria > Campylobacterota > Hydrogenimonas)
Projected from a reference pathway through KEGG orthologs, so not all of it need apply to this organism.
Class: Pathway map

Riboflavin biosynthesis, plants and bacteria, GTP => riboflavin/FMN/FAD (module M00125, complete in this genome):
Step 1: GTP => 2,5-Diamino-6-(5-phospho-D-ribosylamino)pyrimidin-4(3H)-one. GTP + 4 H2O <=> Formate + 2,5-Diamino-6-(5-phospho-D-ribosylamino)pyrimidin-4(3H)-one + 2 Orthophosphate (R00425, EC 3.5.4.25). Catalysed by GTP cyclohydrolase II: NNO_0354; 3,4-dihydroxy 2-butanone 4-phosphate synthase / GTP cyclohydrolase II: NNO_1123.
Step 2: 2,5-Diamino-6-(5-phospho-D-ribosylamino)pyrimidin-4(3H)-one => 5-Amino-6-(5'-phosphoribosylamino)uracil. 2,5-Diamino-6-(5-phospho-D-ribosylamino)pyrimidin-4(3H)-one + H2O <=> 5-Amino-6-(5'-phosphoribosylamino)uracil + Ammonia (R03459, EC 3.5.4.26). Catalysed by diaminohydroxyphosphoribosylaminopyrimidine deaminase / 5-amino-6-(5-phosphoribosylamino)uracil reductase: NNO_1738.
Step 3: 5-Amino-6-(5'-phosphoribosylamino)uracil => 5-Amino-6-(5'-phospho-D-ribitylamino)uracil. 5-Amino-6-(5'-phospho-D-ribitylamino)uracil + NADP+ <=> 5-Amino-6-(5'-phosphoribosylamino)uracil + NADPH + H+ (R03458, EC 1.1.1.193). Catalysed by diaminohydroxyphosphoribosylaminopyrimidine deaminase / 5-amino-6-(5-phosphoribosylamino)uracil reductase: NNO_1738.
Step 4: 5-Amino-6-(5'-phospho-D-ribitylamino)uracil => 5-Amino-6-(1-D-ribitylamino)uracil. 5-Amino-6-(5'-phospho-D-ribitylamino)uracil + H2O <=> 5-Amino-6-(1-D-ribitylamino)uracil + Orthophosphate (R07280, EC 3.1.3.104). Catalysed by 5-amino-6-(5-phospho-D-ribitylamino)uracil phosphatase: NNO_1360.
Step 5: New starting compound: D-Ribulose 5-phosphate => L-3,4-Dihydroxybutan-2-one 4-phosphate. D-Ribulose 5-phosphate <=> L-3,4-Dihydroxybutan-2-one 4-phosphate + Formate (R07281, EC 4.1.99.12). Catalysed by 3,4-dihydroxy 2-butanone 4-phosphate synthase / GTP cyclohydrolase II: NNO_1123.
Step 6: 5-Amino-6-(1-D-ribitylamino)uracil + L-3,4-Dihydroxybutan-2-one 4-phosphate => 6,7-Dimethyl-8-(D-ribityl)lumazine. 5-Amino-6-(1-D-ribitylamino)uracil + L-3,4-Dihydroxybutan-2-one 4-phosphate <=> 6,7-Dimethyl-8-(D-ribityl)lumazine + 2 H2O + Orthophosphate (R04457, EC 2.5.1.78). Catalysed by 6,7-dimethyl-8-ribityllumazine synthase: NNO_0405.
Step 7: 6,7-Dimethyl-8-(D-ribityl)lumazine => Riboflavin. 2 6,7-Dimethyl-8-(D-ribityl)lumazine <=> Riboflavin + 5-Amino-6-(1-D-ribitylamino)uracil (R00066, EC 2.5.1.9). Catalysed by riboflavin synthase: NNO_0192.
Step 8: Riboflavin => FMN. ATP + Riboflavin <=> ADP + FMN (R00549, EC 2.7.1.26). Catalysed by riboflavin kinase / FMN adenylyltransferase: NNO_0754.
Step 9: FMN => FAD. ATP + FMN <=> Diphosphate + FAD (R00161, EC 2.7.7.2). Catalysed by riboflavin kinase / FMN adenylyltransferase: NNO_0754.

NAD biosynthesis, aspartate => quinolinate => NAD (module M00115, complete in this genome):
Step 1: L-Aspartate => Iminoaspartate. L-Aspartate + Oxygen <=> Iminoaspartate + Hydrogen peroxide (R00481, EC 1.4.3.16). Catalysed by L-aspartate oxidase: NNO_0428.
Step 2: Iminoaspartate => Quinolinate. Quinolinate + 2 H2O + Orthophosphate <=> Iminoaspartate + Glycerone phosphate (R04292, EC 2.5.1.72). Catalysed by quinolinate synthase: NNO_1750.
Step 3: Quinolinate => Nicotinate D-ribonucleotide. Nicotinate D-ribonucleotide + Diphosphate + CO2 <=> Quinolinate + 5-Phospho-alpha-D-ribose 1-diphosphate (R03348, EC 2.4.2.19). Catalysed by nicotinate-nucleotide pyrophosphorylase (carboxylating): NNO_1749.
Step 4: Nicotinate D-ribonucleotide => Deamino-NAD+. ATP + Nicotinate D-ribonucleotide <=> Diphosphate + Deamino-NAD+ (R03005, EC 2.7.7.18). Catalysed by nicotinate-nucleotide adenylyltransferase: NNO_0260.
Step 5: Deamino-NAD+ => NAD+. ATP + Deamino-NAD+ + L-Glutamine + H2O <=> AMP + Diphosphate + NAD+ + L-Glutamate (R00257, EC 6.3.5.1). Catalysed by NAD+ synthase (glutamine-hydrolysing): NNO_1558.

Pantothenate biosynthesis, valine/L-aspartate => pantothenate (module M00119, complete in this genome):
Step 1: L-Valine <=> 3-Methyl-2-oxobutanoic acid. L-Valine + 2-Oxoglutarate <=> 3-Methyl-2-oxobutanoic acid + L-Glutamate (R01214, EC 2.6.1.42). Catalysed by branched-chain amino acid aminotransferase: NNO_0244.
Step 2: 3-Methyl-2-oxobutanoic acid => 2-Dehydropantoate. 5,10-Methylenetetrahydrofolate + 3-Methyl-2-oxobutanoic acid + H2O <=> Tetrahydrofolate + 2-Dehydropantoate (R01226, EC 2.1.2.11). Catalysed by 3-methyl-2-oxobutanoate hydroxymethyltransferase: NNO_0375.
Step 3: 2-Dehydropantoate => (R)-Pantoate. (R)-Pantoate + NADP+ <=> 2-Dehydropantoate + NADPH + H+ (R02472, EC 1.1.1.169). Catalysed by 2-dehydropantoate 2-reductase: NNO_1699.
Step 4: New starting compound: L-Aspartate => beta-Alanine. L-Aspartate <=> beta-Alanine + CO2 (R00489, EC 4.1.1.11). Catalysed by aspartate 1-decarboxylase: NNO_2007.
Step 5: (R)-Pantoate + beta-Alanine => Pantothenate. ATP + (R)-Pantoate + beta-Alanine <=> AMP + Diphosphate + Pantothenate (R02473, EC 6.3.2.1). Catalysed by pantoate--beta-alanine ligase: NNO_1935.

Coenzyme A biosynthesis, pantothenate => CoA (module M00120, complete in this genome):
Step 1: Pantothenate => D-4'-Phosphopantothenate. ATP + Pantothenate <=> ADP + D-4'-Phosphopantothenate (R03018, EC 2.7.1.33). Catalysed by type III pantothenate kinase: NNO_0710.
Step 2: D-4'-Phosphopantothenate => (R)-4'-Phosphopantothenoyl-L-cysteine. CTP + D-4'-Phosphopantothenate + L-Cysteine <=> CMP + Diphosphate + (R)-4'-Phosphopantothenoyl-L-cysteine (R04231, EC 6.3.2.5). Catalysed by phosphopantothenoylcysteine decarboxylase / phosphopantothenate---cysteine ligase: NNO_0786.
Step 3: (R)-4'-Phosphopantothenoyl-L-cysteine => Pantetheine 4'-phosphate. (R)-4'-Phosphopantothenoyl-L-cysteine <=> Pantetheine 4'-phosphate + CO2 (R03269, EC 4.1.1.36). Catalysed by phosphopantothenoylcysteine decarboxylase / phosphopantothenate---cysteine ligase: NNO_0786.
Step 4: Pantetheine 4'-phosphate => Dephospho-CoA. ATP + Pantetheine 4'-phosphate <=> Diphosphate + Dephospho-CoA (R03035, EC 2.7.7.3). Catalysed by pantetheine-phosphate adenylyltransferase: NNO_0823.
Step 5: Dephospho-CoA => CoA. ATP + Dephospho-CoA <=> ADP + CoA (R00130, EC 2.7.1.24). Catalysed by dephospho-CoA kinase: NNO_2111.

Biotin biosynthesis, pimeloyl-ACP/CoA => biotin (module M00123, complete in this genome):
Step 1: Pimeloyl-[acyl-carrier protein] => 8-Amino-7-oxononanoate. Pimeloyl-[acyl-carrier protein] + L-Alanine <=> 8-Amino-7-oxononanoate + Acyl-carrier protein + CO2 (R10124, EC 2.3.1.47). Catalysed by 8-amino-7-oxononanoate synthase: NNO_1919.
Step 2: New starting compound: Pimeloyl-CoA => 8-Amino-7-oxononanoate. Pimeloyl-CoA + L-Alanine <=> 8-Amino-7-oxononanoate + CoA + CO2 (R03210, EC 2.3.1.47). Catalysed by 8-amino-7-oxononanoate synthase: NNO_1919.
Step 3: 8-Amino-7-oxononanoate => 7,8-Diaminononanoate. S-Adenosyl-L-methionine + 8-Amino-7-oxononanoate <=> S-Adenosyl-4-methylthio-2-oxobutanoate + 7,8-Diaminononanoate (R03231, EC 2.6.1.62). Catalysed by adenosylmethionine---8-amino-7-oxononanoate aminotransferase: NNO_0899.
Step 4: 7,8-Diaminononanoate => Dethiobiotin. ATP + 7,8-Diaminononanoate + CO2 <=> ADP + Orthophosphate + Dethiobiotin (R03182, EC 6.3.3.3). Catalysed by dethiobiotin synthetase: NNO_1792.
Step 5: Dethiobiotin => Biotin. Dethiobiotin + Sulfur donor + 2 S-Adenosyl-L-methionine + 2 e- + 2 H+ <=> Biotin + 2 L-Methionine + 2 5'-Deoxyadenosine (R01078, EC 2.8.1.6). Catalysed by biotin synthase: NNO_0126.

Molybdenum cofactor biosynthesis, GTP => molybdenum cofactor (module M00880, complete in this genome):
Step 1: GTP => (8S)-3',8-Cyclo-7,8-dihydroguanosine 5'-triphosphate. GTP + S-Adenosyl-L-methionine + Reduced acceptor <=> (8S)-3',8-Cyclo-7,8-dihydroguanosine 5'-triphosphate + 5'-Deoxyadenosine + L-Methionine + Acceptor (R09394, EC 4.1.99.22). Catalysed by GTP 3',8-cyclase: NNO_0201.
Step 2: (8S)-3',8-Cyclo-7,8-dihydroguanosine 5'-triphosphate => Precursor Z. (8S)-3',8-Cyclo-7,8-dihydroguanosine 5'-triphosphate + H2O <=> Precursor Z + Diphosphate (R11372, EC 4.6.1.17). Catalysed by cyclic pyranopterin monophosphate synthase: NNO_0036.
Step 3: Precursor Z => Molybdopterin. Precursor Z + 2 Thiocarboxy-[sulfur-carrier protein] <=> Molybdopterin + 2 Sulfur-carrier protein (R09395, EC 2.8.1.12). Catalysed by molybdopterin synthase catalytic subunit: NNO_0149.
Step 4: Molybdopterin => Adenylated molybdopterin. ATP + Molybdopterin <=> Diphosphate + Adenylated molybdopterin (R09726, EC 2.7.7.75). Catalysed by molybdopterin adenylyltransferase: NNO_0974.
Step 5: Adenylated molybdopterin => Molybdoenzyme molybdenum cofactor. Adenylated molybdopterin + Molybdate <=> Molybdoenzyme molybdenum cofactor + AMP + H2O (R09735, EC 2.10.1.1). Catalysed by molybdopterin molybdotransferase: NNO_0150, NNO_0205.

Menaquinone biosynthesis, modified futalosine pathway (module M00931, complete in this genome):
Step 1: Chorismate => 3-[(1-Carboxyvinyl)oxy]benzoate. Chorismate <=> 3-[(1-Carboxyvinyl)oxy]benzoate + H2O (R10666, EC 4.2.1.151). Catalysed by chorismate dehydratase: NNO_0147.
Step 2: 3-[(1-Carboxyvinyl)oxy]benzoate => 6-Amino-6-deoxyfutalosine. S-Adenosyl-L-methionine + 3-[(1-Carboxyvinyl)oxy]benzoate + H2O <=> 6-Amino-6-deoxyfutalosine + L-Methionine + HCO3- (R10667, EC 2.5.1.120). Catalysed by aminodeoxyfutalosine synthase: NNO_1448.
Step 3: 6-Amino-6-deoxyfutalosine => Dehypoxanthine futalosine. 6-Amino-6-deoxyfutalosine + H2O <=> Dehypoxanthine futalosine + Adenine (R10668, EC 3.2.2.30). Catalysed by adenosylhomocysteine/aminodeoxyfutalosine nucleosidase: NNO_0665.
Step 4: Dehypoxanthine futalosine => Cyclic dehypoxanthine futalosine. Dehypoxanthine futalosine + S-Adenosyl-L-methionine <=> Cyclic dehypoxanthine futalosine + 5'-Deoxyadenosine + L-Methionine (R08588, EC 1.21.98.1). Catalysed by cyclic dehypoxanthinyl futalosine synthase: NNO_0407.
Step 5: Cyclic dehypoxanthine futalosine => 1,4-Dihydroxy-6-naphthoate. Cyclic dehypoxanthine futalosine <=> 1,4-Dihydroxy-6-naphthoate + Glycerone (R08589, EC 4.1.99.29). Catalysed by 5,8-dihydroxy-2-naphthoate synthase: NNO_0119.

Adenine ribonucleotide biosynthesis, IMP => ADP,ATP (module M00049, complete in this genome):
Step 1: IMP => N6-(1,2-Dicarboxyethyl)-AMP. GTP + IMP + L-Aspartate <=> GDP + Orthophosphate + N6-(1,2-Dicarboxyethyl)-AMP (R01135, EC 6.3.4.4). Catalysed by adenylosuccinate synthase: NNO_0157.
Step 2: N6-(1,2-Dicarboxyethyl)-AMP => AMP. N6-(1,2-Dicarboxyethyl)-AMP <=> Fumarate + AMP (R01083, EC 4.3.2.2). Catalysed by adenylosuccinate lyase: NNO_2135.
Step 3: AMP => ADP. ATP + AMP <=> 2 ADP (R00127, EC 2.7.4.3). Catalysed by adenylate kinase: NNO_1357.
Step 4: ADP => ATP. ATP + NDP <=> ADP + Nucleoside triphosphate (R00331, EC 2.7.4.6). Catalysed by nucleoside-diphosphate kinase: NNO_1769.

Heme biosynthesis, plants and bacteria, glutamate => heme (module M00121, partly present):
Step 1: L-Glutamate => L-Glutamyl-tRNA(Glu). tRNA(Glu) + L-Glutamate + ATP <=> L-Glutamyl-tRNA(Glu) + Diphosphate + AMP (R05578, EC 6.1.1.17). Catalysed by glutamyl-tRNA synthetase: NNO_0142, NNO_1328.
Step 2: L-Glutamyl-tRNA(Glu) => (S)-4-Amino-5-oxopentanoate. L-Glutamyl-tRNA(Glu) + NADPH + H+ <=> (S)-4-Amino-5-oxopentanoate + tRNA(Glu) + NADP+ (R04109, EC 1.2.1.70). Catalysed by glutamyl-tRNA reductase: NNO_0910.
Step 3: (S)-4-Amino-5-oxopentanoate => 5-Aminolevulinate. 5-Aminolevulinate <=> (S)-4-Amino-5-oxopentanoate (R02272, EC 5.4.3.8). Catalysed by glutamate-1-semialdehyde 2,1-aminomutase: NNO_1287.
Step 4: 5-Aminolevulinate => Porphobilinogen. 2 5-Aminolevulinate <=> Porphobilinogen + 2 H2O (R00036, EC 4.2.1.24). Catalysed by porphobilinogen synthase: NNO_0355.
Step 5: Porphobilinogen => Hydroxymethylbilane. 4 Porphobilinogen + H2O <=> Hydroxymethylbilane + 4 Ammonia (R00084, EC 2.5.1.61). Catalysed by hydroxymethylbilane synthase: NNO_0914.
Step 6: Hydroxymethylbilane => Uroporphyrinogen III. Hydroxymethylbilane <=> Uroporphyrinogen III + H2O (R03165, EC 4.2.1.75). Catalysed by uroporphyrinogen-III synthase: NNO_0431.
Step 7: Uroporphyrinogen III => Coproporphyrinogen III. Uroporphyrinogen III <=> Coproporphyrinogen III + 4 CO2 (R03197, EC 4.1.1.37). Catalysed by uroporphyrinogen decarboxylase: NNO_1668.
Step 8: Coproporphyrinogen III => Protoporphyrinogen IX. Coproporphyrinogen III + 2 S-Adenosyl-L-methionine <=> Protoporphyrinogen IX + 2 CO2 + 2 L-Methionine + 2 5'-Deoxyadenosine (R06895, EC 1.3.98.3). Catalysed by oxygen-independent coproporphyrinogen III oxidase: NNO_0368.
Step 9: Protoporphyrinogen IX => Protoporphyrin. Reaction R03222 or R09489 or R12605. No gene is listed for this step.
Step 10: Protoporphyrin => Heme. Protoporphyrin + Fe2+ <=> Heme + 2 H+ (R00310, EC 4.98.1.1). Catalysed by protoporphyrin/coproporphyrin ferrochelatase: NNO_1021.

Pimeloyl-ACP biosynthesis, BioC-BioH pathway, malonyl-ACP => pimeloyl-ACP (module M00572, partly present):
Step 1: Malonyl-[acyl-carrier protein] => Malonyl-[acp] methyl ester. S-Adenosyl-L-methionine + Malonyl-[acyl-carrier protein] <=> S-Adenosyl-L-homocysteine + Malonyl-[acp] methyl ester (R09543, EC 2.1.1.197). Catalysed by malonyl-CoA O-methyltransferase: NNO_2164.
Step 2: Malonyl-[acp] methyl ester => 3-Ketoglutaryl-[acp] methyl ester. Malonyl-[acp] methyl ester + Malonyl-[acyl-carrier protein] <=> 3-Ketoglutaryl-[acp] methyl ester + CO2 + Acyl-carrier protein (R10115, EC 2.3.1.179). Catalysed by 3-oxoacyl-[acyl-carrier-protein] synthase II: NNO_0289.
Step 3: 3-Ketoglutaryl-[acp] methyl ester => 3-Hydroxyglutaryl-[acp] methyl ester. 3-Ketoglutaryl-[acp] methyl ester + NADPH + H+ <=> 3-Hydroxyglutaryl-[acp] methyl ester + NADP+ (R10116, EC 1.1.1.100). Catalysed by 3-oxoacyl-[acyl-carrier protein] reductase: NNO_0287.
Step 4: 3-Hydroxyglutaryl-[acp] methyl ester => Enoylglutaryl-[acp] methyl ester. 3-Hydroxyglutaryl-[acp] methyl ester <=> Enoylglutaryl-[acp] methyl ester + H2O (R10117, EC 4.2.1.59). Catalysed by 3-hydroxyacyl-[acyl-carrier-protein] dehydratase: NNO_1555.
Step 5: Enoylglutaryl-[acp] methyl ester => Glutaryl-[acp] methyl ester. Enoylglutaryl-[acp] methyl ester + NADPH + H+ <=> Glutaryl-[acp] methyl ester + NADP+ (R10118, EC 1.3.1.10). Catalysed by enoyl-[acyl-carrier protein] reductase I: NNO_0264.
Step 6: Glutaryl-[acp] methyl ester => 3-Ketopimeloyl-[acp] methyl ester. Glutaryl-[acp] methyl ester + Malonyl-[acyl-carrier protein] <=> 3-Ketopimeloyl-[acp] methyl ester + CO2 + Acyl-carrier protein (R10119, EC 2.3.1.179). Catalysed by 3-oxoacyl-[acyl-carrier-protein] synthase II: NNO_0289.
Step 7: 3-Ketopimeloyl-[acp] methyl ester => 3-Hydroxypimeloyl-[acp] methyl ester. 3-Ketopimeloyl-[acp] methyl ester + NADPH + H+ <=> 3-Hydroxypimeloyl-[acp] methyl ester + NADP+ (R10120, EC 1.1.1.100). Catalysed by 3-oxoacyl-[acyl-carrier protein] reductase: NNO_0287.
Step 8: 3-Hydroxypimeloyl-[acp] methyl ester => Enoylpimeloyl-[acp] methyl ester. 3-Hydroxypimeloyl-[acp] methyl ester <=> Enoylpimeloyl-[acp] methyl ester + H2O (R10121, EC 4.2.1.59). Catalysed by 3-hydroxyacyl-[acyl-carrier-protein] dehydratase: NNO_1555.
Step 9: Enoylpimeloyl-[acp] methyl ester => Pimeloyl-[acyl-carrier protein] methyl ester. Enoylpimeloyl-[acp] methyl ester + NADPH + H+ <=> Pimeloyl-[acyl-carrier protein] methyl ester + NADP+ (R10122, EC 1.3.1.10). Catalysed by enoyl-[acyl-carrier protein] reductase I: NNO_0264.
Step 10: Pimeloyl-[acyl-carrier protein] methyl ester => Pimeloyl-[acyl-carrier protein]. Reaction R09725. No gene is listed for this step.

Siroheme biosynthesis, glutamyl-tRNA => siroheme (module M00846, partly present):
Step 1: L-Glutamyl-tRNA(Glu) => (S)-4-Amino-5-oxopentanoate. Reaction R04109 (NNO_0910), as in step 2 of module M00121.
Step 2: (S)-4-Amino-5-oxopentanoate => 5-Aminolevulinate. Reaction R02272 (NNO_1287), as in step 3 of module M00121.
Step 3: 5-Aminolevulinate => Porphobilinogen. Reaction R00036 (NNO_0355), as in step 4 of module M00121.
Step 4: Porphobilinogen => Hydroxymethylbilane. Reaction R00084 (NNO_0914), as in step 5 of module M00121.
Step 5: Hydroxymethylbilane => Uroporphyrinogen III. Reaction R03165 (NNO_0431), as in step 6 of module M00121.
Step 6: Uroporphyrinogen III => Precorrin 2. 2 S-Adenosyl-L-methionine + Uroporphyrinogen III <=> 2 S-Adenosyl-L-homocysteine + Precorrin 2 (R03194, EC 2.1.1.107). Catalysed by uroporphyrin-III C-methyltransferase: NNO_0546.
Step 7: Precorrin 2 => Sirohydrochlorin. Precorrin 2 + NAD+ <=> Sirohydrochlorin + NADH + H+ (R03947, EC 1.3.1.76). Catalysed by precorrin-2 dehydrogenase: NNO_0553.
Step 8: Sirohydrochlorin => Siroheme. Reaction R02864. No gene is listed for this step.

De novo pyrimidine biosynthesis, glutamine (+ PRPP) => UMP (module M00051, partly present):
Step 1: L-Glutamine => Carbamoyl phosphate. 2 ATP + L-Glutamine + HCO3- + H2O <=> 2 ADP + Orthophosphate + L-Glutamate + Carbamoyl phosphate (R00575, EC 6.3.5.5). Catalysed by carbamoyl-phosphate synthase large subunit: NNO_1550; carbamoyl-phosphate synthase small subunit: NNO_0161.
Step 2: Carbamoyl phosphate => N-Carbamoyl-L-aspartate. Carbamoyl phosphate + L-Aspartate <=> Orthophosphate + N-Carbamoyl-L-aspartate (R01397, EC 2.1.3.2). Catalysed by aspartate carbamoyltransferase catalytic subunit: NNO_1800.
Step 3: N-Carbamoyl-L-aspartate => (S)-Dihydroorotate. (S)-Dihydroorotate + H2O <=> N-Carbamoyl-L-aspartate (R01993, EC 3.5.2.3). Catalysed by dihydroorotase: NNO_0774, NNO_1654.
Step 4: (S)-Dihydroorotate => Orotate. (S)-Dihydroorotate + Quinone <=> Orotate + Hydroquinone (R01868, EC 1.3.5.2). Catalysed by dihydroorotate dehydrogenase: NNO_1096.
Step 5: Orotate + 5-Phospho-alpha-D-ribose 1-diphosphate => Orotidine 5'-phosphate. Orotidine 5'-phosphate + Diphosphate <=> Orotate + 5-Phospho-alpha-D-ribose 1-diphosphate (R01870, EC 2.4.2.10). Catalysed by orotate phosphoribosyltransferase: NNO_2168.
Step 6: Orotidine 5'-phosphate => UMP. Orotidine 5'-phosphate <=> UMP + CO2 (R00965, EC 4.1.1.23). Catalysed by orotidine-5'-phosphate decarboxylase: NNO_1567.

Pyrimidine ribonucleotide biosynthesis, UMP => UDP/UTP,CDP/CTP (module M00052, partly present):
Step 1: UMP <=> UDP. ATP + UMP <=> ADP + UDP (R00158, EC 2.7.4.22). Catalysed by uridylate kinase: NNO_1368.
Step 2: UDP <=> UTP. ATP + UDP <=> ADP + UTP (R00156, EC 2.7.4.6). Catalysed by nucleoside-diphosphate kinase: NNO_1769.
Step 3: UTP => CTP. Reaction R00571 or R00573. No gene is listed for this step.
Step 4: CTP <=> CDP. ATP + CDP <=> ADP + CTP (R00570, EC 2.7.4.6). Catalysed by nucleoside-diphosphate kinase: NNO_1769.

C1-unit interconversion, prokaryotes (module M00140, partly present):
Step 1: Tetrahydrofolate => 5,10-Methylenetetrahydrofolate. 5,10-Methylenetetrahydrofolate + Glycine + H2O <=> Tetrahydrofolate + L-Serine (R00945, EC 2.1.2.1). Catalysed by glycine hydroxymethyltransferase: NNO_0698.
Step 2: 5,10-Methylenetetrahydrofolate <=> 5,10-Methenyltetrahydrofolate. 5,10-Methylenetetrahydrofolate + NADP+ <=> 5,10-Methenyltetrahydrofolate + NADPH (R01220, EC 1.5.1.5). Catalysed by methylenetetrahydrofolate dehydrogenase (NADP+) / methenyltetrahydrofolate cyclohydrolase: NNO_1293.
Step 3: 5,10-Methenyltetrahydrofolate <=> 10-Formyltetrahydrofolate. 5,10-Methenyltetrahydrofolate + H2O <=> 10-Formyltetrahydrofolate + H+ (R01655, EC 3.5.4.9). Catalysed by methylenetetrahydrofolate dehydrogenase (NADP+) / methenyltetrahydrofolate cyclohydrolase: NNO_1293.
Step 4: 10-Formyltetrahydrofolate => Tetrahydrofolate. Reaction R00943. No gene is listed for this step.

Lipoic acid biosynthesis, plants and bacteria, octanoyl-ACP => dihydrolipoyl-E2/H (module M00881, partly present):
Step 1: Octanoyl-[acp] => [Lipoyl-carrier protein E2]-N6-octanoyl-L-lysine. Reaction R12427. No gene is listed for this step.
Step 2: [Lipoyl-carrier protein E2]-N6-octanoyl-L-lysine => Enzyme N6-(dihydrolipoyl)lysine. [Lipoyl-carrier protein E2]-N6-octanoyl-L-lysine + [Fe-S] cluster scaffold protein carrying a [4Fe-4S]2+ cluster + 2 S-Adenosyl-L-methionine + 2 Reduced [2Fe-2S] ferredoxin + 8 H+ <=> Enzyme N6-(dihydrolipoyl)lysine + [Fe-S] cluster scaffold protein + 2 Hydrogen sulfide + 4 Fe2+ + 2 L-Methionine + 2 5'-Deoxyadenosine + 2 Oxidized [2Fe-2S] ferredoxin (R12423, EC 2.8.1.8). Catalysed by lipoyl synthase: NNO_1187.
Step 3: From the substrate of step 1: Octanoyl-[acp] => [Glycine cleavage system H]-N6-octanoyl-L-lysine. Octanoyl-[acp] + Glycine cleavage system H <=> [Glycine cleavage system H]-N6-octanoyl-L-lysine + Acyl-carrier protein (R12428, EC 2.3.1.181). Catalysed by lipoyl(octanoyl) transferase: NNO_1186.
Step 4: [Glycine cleavage system H]-N6-octanoyl-L-lysine => Dihydrolipoylprotein. [Glycine cleavage system H]-N6-octanoyl-L-lysine + [Fe-S] cluster scaffold protein carrying a [4Fe-4S]2+ cluster + 2 S-Adenosyl-L-methionine + 2 Reduced [2Fe-2S] ferredoxin + 8 H+ <=> Dihydrolipoylprotein + [Fe-S] cluster scaffold protein + 2 Hydrogen sulfide + 4 Fe2+ + 2 L-Methionine + 2 5'-Deoxyadenosine + 2 Oxidized [2Fe-2S] ferredoxin (R12424, EC 2.8.1.8). Catalysed by lipoyl synthase: NNO_1187.

Thiamine biosynthesis, archaea, AIR (+ NAD+) => TMP/TPP (module M00896, partly present):
Step 1: Glycine + NAD+ => ADP-5-ethyl-4-methylthiazole-2-carboxylate. Reaction R12026. No gene is listed for this step.
Step 2: ADP-5-ethyl-4-methylthiazole-2-carboxylate => 2-(2-Carboxy-4-methylthiazol-5-yl)ethyl phosphate. Reaction R10711. No gene is listed for this step.
Step 3: New starting compound: Aminoimidazole ribotide => 4-Amino-2-methyl-5-(phosphooxymethyl)pyrimidine. Aminoimidazole ribotide + S-Adenosyl-L-methionine <=> 4-Amino-2-methyl-5-(phosphooxymethyl)pyrimidine + 5'-Deoxyadenosine + L-Methionine + Formate + CO (R03472, EC 4.1.99.17). Catalysed by phosphomethylpyrimidine synthase: NNO_1451.
Step 4: 4-Amino-2-methyl-5-(phosphooxymethyl)pyrimidine => 4-Amino-5-hydroxymethyl-2-methylpyrimidine diphosphate. Reaction R04509. No gene is listed for this step.
Step 5: 4-Amino-5-hydroxymethyl-2-methylpyrimidine diphosphate + 2-(2-Carboxy-4-methylthiazol-5-yl)ethyl phosphate => Thiamin monophosphate. 4-Amino-5-hydroxymethyl-2-methylpyrimidine diphosphate + 2-(2-Carboxy-4-methylthiazol-5-yl)ethyl phosphate <=> Thiamin monophosphate + Diphosphate + CO2 (R10712, EC 2.5.1.3). Catalysed by thiamine-phosphate pyrophosphorylase: NNO_0673, NNO_0928.
Step 6: Thiamin monophosphate => Thiamin diphosphate. ATP + Thiamin monophosphate <=> ADP + Thiamin diphosphate (R00617, EC 2.7.4.16). Catalysed by thiamine-monophosphate kinase: NNO_1112.

Further reactions:
- 1-Deoxy-D-xylulose 5-phosphate + Iminoglycine + Thiocarboxy-[sulfur-carrier protein] => 2-[(2R,5Z)-2-Carboxy-4-methylthiazol-5(2H)-ylidene]ethyl phosphate. 1-Deoxy-D-xylulose 5-phosphate + Iminoglycine + Thiocarboxy-[sulfur-carrier protein] <=> 2-[(2R,5Z)-2-Carboxy-4-methylthiazol-5(2H)-ylidene]ethyl phosphate + Sulfur-carrier protein + 2 H2O (R10247, EC 2.8.1.10). Catalysed by thiazole synthase: NNO_2082.
- Demethylmenaquinol => Menaquinol. Demethylmenaquinol + S-Adenosyl-L-methionine <=> Menaquinol + S-Adenosyl-L-homocysteine (R09736, EC 2.1.1.163). Catalysed by demethylmenaquinone methyltransferase / 2-methoxy-6-polyprenyl-1,4-benzoquinol methylase: NNO_1737.
- 4-Hydroxybenzoate + all-trans-Polyprenyl diphosphate => 4-Hydroxy-3-polyprenylbenzoate. all-trans-Polyprenyl diphosphate + 4-Hydroxybenzoate <=> 4-Hydroxy-3-polyprenylbenzoate + Diphosphate (R05000, EC 2.5.1.39). Catalysed by 4-hydroxybenzoate polyprenyltransferase: NNO_1942.
- 4-Hydroxy-3-polyprenylbenzoate => 2-Polyprenylphenol. 2-Polyprenylphenol + CO2 <=> 4-Hydroxy-3-polyprenylbenzoate (R04985, EC 4.1.1.98). Catalysed by 4-hydroxy-3-polyprenylbenzoate decarboxylase: NNO_0915; flavin prenyltransferase: NNO_0824.
- 2-Methoxy-6-all-trans-polyprenyl-1,4-benzoquinol => 5-Methoxy-2-methyl-3-(all-trans-polyprenyl)benzene-1,4-diol. S-Adenosyl-L-methionine + 2-Methoxy-6-all-trans-polyprenyl-1,4-benzoquinol <=> S-Adenosyl-L-homocysteine + 5-Methoxy-2-methyl-3-(all-trans-polyprenyl)benzene-1,4-diol (R09737, EC 2.1.1.201). Catalysed by demethylmenaquinone methyltransferase / 2-methoxy-6-polyprenyl-1,4-benzoquinol methylase: NNO_1737.
- Cob(II)yrinate a,c diamide => Adenosyl cobyrinate a,c diamide. 2 ATP + 2 Cob(II)yrinate a,c diamide + [Reduced NADPH---hemoprotein reductase] <=> 2 Triphosphate + 2 Adenosyl cobyrinate a,c diamide + [Oxidized NADPH---hemoprotein reductase] (R12184, EC 2.5.1.17). Catalysed by cob(I)alamin adenosyltransferase: NNO_1542.
- Coproporphyrin III => Fe-coproporphyrin III. Fe-coproporphyrin III + 2 H+ <=> Coproporphyrin III + Fe2+ (R11329, EC 4.99.1.9). Catalysed by protoporphyrin/coproporphyrin ferrochelatase: NNO_1021.
- 7,8-Dihydroneopterin => 6-(Hydroxymethyl)-7,8-dihydropterin. 7,8-Dihydroneopterin <=> Glycolaldehyde + 6-(Hydroxymethyl)-7,8-dihydropterin (R03504, EC 4.1.2.25). Catalysed by 7,8-dihydroneopterin aldolase/epimerase/oxygenase: NNO_1752.
- 6-(Hydroxymethyl)-7,8-dihydropterin => Dihydropteroate. 6-(Hydroxymethyl)-7,8-dihydropterin + 4-Aminobenzoate <=> Dihydropteroate + H2O (R03066, EC 2.5.1.15). Catalysed by dihydropteroate synthase: NNO_0750.
- 6-Hydroxymethyl-7,8-dihydropterin diphosphate => Dihydropteroate. 6-Hydroxymethyl-7,8-dihydropterin diphosphate + 4-Aminobenzoate <=> Diphosphate + Dihydropteroate (R03067, EC 2.5.1.15). Catalysed by dihydropteroate synthase: NNO_0750.
- Dihydropteroate => Dihydrofolate. ATP + Dihydropteroate + L-Glutamate <=> ADP + Orthophosphate + Dihydrofolate (R02237, EC 6.3.2.12, 6.3.2.17). Catalysed by dihydrofolate synthase / folylpolyglutamate synthase: NNO_1853.
- D-Glucose 1-phosphate => UDP-glucose. UTP + D-Glucose 1-phosphate <=> Diphosphate + UDP-glucose (R00289, EC 2.7.7.9). Catalysed by UTP--glucose-1-phosphate uridylyltransferase: NNO_0015.
- UDP-glucose => UDP-glucuronate. UDP-glucose + H2O + 2 NAD+ <=> UDP-glucuronate + 2 NADH + 2 H+ (R00286, EC 1.1.1.22). Catalysed by UDPglucose 6-dehydrogenase: NNO_1024, NNO_1025.
- O-Phospho-4-hydroxy-L-threonine => 2-Amino-3-oxo-4-phosphonooxybutyrate. O-Phospho-4-hydroxy-L-threonine + NAD+ <=> 2-Amino-3-oxo-4-phosphonooxybutyrate + NADH + H+ (R05681, EC 1.1.1.262). Catalysed by 4-hydroxythreonine-4-phosphate dehydrogenase: NNO_0962.
- 2-Amino-3-oxo-4-phosphonooxybutyrate => 3-Amino-2-oxopropyl phosphate. 2-Amino-3-oxo-4-phosphonooxybutyrate <=> 3-Amino-2-oxopropyl phosphate + CO2 (R07406, EC 1.1.1.262). Catalysed by 4-hydroxythreonine-4-phosphate dehydrogenase: NNO_0962.
- 3-Amino-2-oxopropyl phosphate => Pyridoxine phosphate. 3-Amino-2-oxopropyl phosphate + 1-Deoxy-D-xylulose 5-phosphate <=> Pyridoxine phosphate + Orthophosphate + 2 H2O (R05838, EC 2.6.99.2). Catalysed by pyridoxine 5-phosphate synthase: NNO_0963.
- 6-Amino-6-deoxyfutalosine => Futalosine. 6-Amino-6-deoxyfutalosine + H2O <=> Futalosine + Ammonia (R10695, EC 3.5.4.40). Catalysed by aminodeoxyfutalosine deaminase: NNO_1732.
- 8-Amino-7-(carboxyamino)nonanoate => Dethiobiotin. 8-Amino-7-(carboxyamino)nonanoate + ATP <=> Dethiobiotin + ADP + Orthophosphate (R12934, EC 6.3.3.3). Catalysed by dethiobiotin synthetase: NNO_1792.
- Siroheme => 12,18-Didecarboxysiroheme. Siroheme <=> 12,18-Didecarboxysiroheme + 2 CO2 (R12000, EC 4.1.1.111). Catalysed by siroheme decarboxylase: NNO_0554.
- Chorismate => 4-Amino-4-deoxychorismate. Chorismate + L-Glutamine <=> 4-Amino-4-deoxychorismate + L-Glutamate (R01716, EC 2.6.1.85). Catalysed by para-aminobenzoate synthetase component I: NNO_1801.
- 4-Amino-4-deoxychorismate => 4-Aminobenzoate. 4-Amino-4-deoxychorismate <=> 4-Aminobenzoate + Pyruvate (R05553, EC 4.1.3.38). Catalysed by 4-amino-4-deoxychorismate lyase: NNO_1862.
- GTP => 7,8-Dihydroneopterin 3'-triphosphate. GTP + H2O <=> 7,8-Dihydroneopterin 3'-triphosphate + Formate (R00424, EC 3.5.4.16). Catalysed by GTP cyclohydrolase I: NNO_1883.
- 7,8-Dihydroneopterin 3'-triphosphate => 6-Pyruvoyltetrahydropterin. 7,8-Dihydroneopterin 3'-triphosphate <=> 6-Pyruvoyltetrahydropterin + Triphosphate (R04286, EC 4.2.3.12). Catalysed by 6-pyruvoyltetrahydropterin/6-carboxytetrahydropterin synthase: NNO_0203.
- 4-Methyl-5-(2-phosphooxyethyl)thiazole + 4-Amino-5-hydroxymethyl-2-methylpyrimidine diphosphate => Thiamin monophosphate. 4-Amino-5-hydroxymethyl-2-methylpyrimidine diphosphate + 4-Methyl-5-(2-phosphooxyethyl)thiazole <=> Diphosphate + Thiamin monophosphate (R03223, EC 2.5.1.3). Catalysed by thiamine-phosphate pyrophosphorylase: NNO_0673, NNO_0928.
- NAD+ => NADP+. ATP + NAD+ <=> ADP + NADP+ (R00104, EC 2.7.1.23). Catalysed by NAD+ kinase: NNO_1354.
- Tetrahydrofolate <=> THF-L-glutamate. ATP + Tetrahydrofolate + L-Glutamate <=> ADP + Orthophosphate + THF-L-glutamate (R00942, EC 6.3.2.17). Catalysed by dihydrofolate synthase / folylpolyglutamate synthase: NNO_1853.
- UDP-glucuronate <=> UDP-D-galacturonate (R01385, EC 5.1.3.6). Catalysed by UDP-glucuronate 4-epimerase: NNO_2100.
- Enzyme N6-(dihydrolipoyl)lysine <=> Enzyme N6-(lipoyl)lysine. Enzyme N6-(dihydrolipoyl)lysine + NAD+ <=> Enzyme N6-(lipoyl)lysine + NADH + H+ (R07618, EC 1.8.1.4). Catalysed by dihydrolipoyl dehydrogenase: NNO_1179.
- L-Methionine => S-Adenosyl-L-methionine. Orthophosphate + Diphosphate + S-Adenosyl-L-methionine <=> ATP + L-Methionine + H2O (R00177, EC 2.5.1.6). Catalysed by S-adenosylmethionine synthetase: NNO_1771.
- Nicotinamide => Nicotinate. Nicotinamide + H2O <=> Nicotinate + Ammonia (R01268, EC 3.5.1.19). Catalysed by nicotinamidase/pyrazinamidase: NNO_0940.
- Nicotinate => Nicotinate D-ribonucleotide. Nicotinate D-ribonucleotide + Diphosphate + ADP + Orthophosphate <=> Nicotinate + 5-Phospho-alpha-D-ribose 1-diphosphate + ATP + H2O + H+ (R01724, EC 6.3.4.21). Catalysed by nicotinate phosphoribosyltransferase: NNO_0939.
- Cob(I)alamin => Cobamide coenzyme. ATP + Cob(I)alamin <=> Triphosphate + Cobamide coenzyme (R01492, EC 2.5.1.17). Catalysed by cob(I)alamin adenosyltransferase: NNO_1542.
- THF-polyglutamate <=> THF-polyglutamate. ATP + THF-polyglutamate(n) + L-Glutamate <=> ADP + Orthophosphate + THF-polyglutamate(n+1) (R04241, EC 6.3.2.17). Catalysed by dihydrofolate synthase / folylpolyglutamate synthase: NNO_1853.

Other genes on the map:
- NNO_1729: 2-amino-4-hydroxy-6-hydroxymethyldihydropteridine pyrophosphokinase [K00950; EC 2.7.6.3]

Modules complete in this genome:
- Riboflavin biosynthesis, plants and bacteria, GTP => riboflavin/FMN/FAD (M00125)
- Adenine ribonucleotide biosynthesis, IMP => ADP,ATP (M00049)
- NAD biosynthesis, aspartate => quinolinate => NAD (M00115)
- Pantothenate biosynthesis, valine/L-aspartate => pantothenate (M00119)
- Coenzyme A biosynthesis, pantothenate => CoA (M00120)
- Biotin biosynthesis, pimeloyl-ACP/CoA => biotin (M00123)
- Molybdenum cofactor biosynthesis, GTP => molybdenum cofactor (M00880)
- Menaquinone biosynthesis, modified futalosine pathway (M00931)
